output_pathwaytools_ec042 (PaulineGHG/aucomana): colanic acid (Escherichia coli K12) biosynthesis
Organism: an organism or community that the file does not name
5 reactions and 5 genes.

1. putative colanic biosynthesis UDP-glucose lipid carrier transferase (RXN-11791)
   UDP-α-D-glucose + di-trans,octa-cis-undecaprenyl phosphate -> UMP + α-D-Glc-PP-Und  (cytosol)
   Genes: EC042_2284

2. putative colanic acid biosynthesis glycosyl transferase (RXN0-7341)
   α-D-Glc-PP-Und + GDP-β-L-fucose -> α-L-Fuc-(1->3)-α-D-Glc-PP-Und + GDP + H+  (cytosol)
   Genes: EC042_2287

3. putative colanic acid biosynthesis acetyltransferase (RXN0-7342)
   acetyl-CoA + α-L-Fuc-(1->3)-α-D-Glc-PP-Und -> 2/3-O-Ac-α-L-Fuc-(1→3)-α-D-Glc-PP-Und + CoA  (cytosol)
   Genes: EC042_2291

4. putative colanic acid biosynthesis glycosyl transferase (RXN0-7343)
   GDP-β-L-fucose + 2/3-O-Ac-α-L-Fuc-(1→3)-α-D-Glc-PP-Und -> α-L-Fuc-(1→4)-2/3-O-Ac-α-L-Fuc-(1→3)-α-D-Glc-PP-Und + GDP + H+  (cytosol)
   Genes: EC042_2292

5. putative flippase (Putative export protein) (RXN-22217)
   4,6-pyr-α-D-Gal-(1→4)-β-D-GlcA-(1→3)-2-O-Ac-α-D-Gal-(1→3)-α-L-Fuc-(1→4)-3-O-Ac-α-L-Fuc-(1→3)-α-D-Glc-PP-Und [cytosol] + H+ [extracellular] -> 4,6-pyr-α-D-Gal-(1→4)-β-D-GlcA-(1→3)-2-O-Ac-α-D-Gal-(1→3)-α-L-Fuc-(1→4)-3-O-Ac-α-L-Fuc-(1→3)-α-D-Glc-PP-Und [extracellular] + H+ [cytosol]
   Genes: EC042_2283

Genes: EC042_2284, EC042_2283, EC042_2287, EC042_2291, EC042_2292